Lipids in an organism or community that the file does not name
Subsystem of SRR9205772.asm1 (Gibbons-Lab/2021_microbiome_course_data), a genome-scale metabolic model of an organism or community that the file does not name. It holds 6 reactions and 8 genes.
The model file names no subsystems; reactions are grouped by the subsystem or pathway that their identifiers have in BiGG, VMH, KEGG or MetaCyc, so a group may be only a fragment of its pathway.

1. Acyl CoA dehydrogenase  decanoyl CoA, EC 1.3.99.3
   Decanoyl CoA + Nicotinamide adenine dinucleotide <=> Trans-Dec-2-enoyl-CoA + H+ + Nicotinamide adenine dinucleotide - reduced  (cytosol)
   Genes: k141_123_18

2. Acyl CoA dehydrogenase  dodecanoyl CoA
   Dodecanoyl CoA n C120CoA + Nicotinamide adenine dinucleotide <=> H+ + Nicotinamide adenine dinucleotide - reduced + Trans Dodec 2 enoyl CoA  (cytosol)
   Genes: k141_123_18

3. 3 hydroxyacyl CoA dehydratase  3 hydroxydodecanoyl CoA, EC 4.2.1.17, 4.2.1.74
   (S)-3-Hydroxydodecanoyl-CoA <=> H2O + Trans Dodec 2 enoyl CoA  (cytosol)
   Genes: k141_124_214

4. Acyl-CoA dehydrogenase (hexadecanoyl-CoA)
   Nicotinamide adenine dinucleotide + Palmitoyl-CoA (n-C16:0CoA) <=> H+ + Trans-Hexadec-2-enoyl-CoA + Nicotinamide adenine dinucleotide - reduced  (cytosol)
   Genes: k141_123_18

5. 3 hydroxyacyl CoA dehydratase  3 hydroxybutanoyl CoA, EC 4.2.1.150, 4.2.1.17, 4.2.1.55
   S 3 Hydroxybutyryl CoA <=> Crotonoyl-CoA + H2O  (cytosol)
   Genes: k141_124_214

6. B-ketoacyl synthetase (n-C14:0), EC 2.3.1.41
   Acetyl-CoA + 17 H+ + 6 Malonyl CoA + 12 Nicotinamide adenine dinucleotide phosphate - reduced => 6 CO2 + 7 Coenzyme A + 5 H2O + 12 Nicotinamide adenine dinucleotide phosphate + Tetradecanoate (n-C14:0)  (cytosol)
   Genes: (k141_111_4 and k141_122_26 and k141_34_129 and k141_98_120) or (k141_111_4 and k141_17_3 and k141_34_129 and k141_85_93 and k141_98_120)

Genes: k141_123_18, k141_124_214, k141_111_4, k141_122_26, k141_34_129, k141_98_120, k141_17_3, k141_85_93